One subsystem of AGORA2 Salmonella enterica subsp enterica serovar Agona str 20 H 06, a genome-scale metabolic model of Salmonella enterica subsp enterica serovar Agona str 20 H 06, version 2.01: 21 reactions and 20 genes.

1. S-Adenosyl-L-methionine:zymosterol C-methyltransferase
   S-Adenosyl-L-methionine + zymosterol <-> S-Adenosyl-L-homocysteine + Fecosterol + proton  (cytosol)
   Genes: WP_000816247.1 or SA20_RS10000

2. S-Adenosyl-L-methionine: Cycloartenol Methyltransferase
   S-Adenosyl-L-methionine + Cycloartenol <-> 24-Methylenecycloartanol + S-Adenosyl-L-homocysteine + proton  (cytosol)
   Genes: SA20_RS10000 or WP_000816247.1

3. S-Adenosyl-L-methionine:cytochrome-c-L-lysine N6-methyltransferase
   Protein N6,N6-dimethyl-L-lysine + S-Adenosyl-L-methionine <-> Protein N6,N6,N6-trimethyl-L-lysine + S-Adenosyl-L-homocysteine  (cytosol)
   Genes: SA20_RS15890

4. S-Adenosyl-L-methionine:calmodulin-L-lysine N6-methyltransferase
   S-Adenosyl-L-methionine + Calmodulin L-lysine <-> S-Adenosyl-L-homocysteine + Calmodulin N6-methyl-L-lysine + proton  (cytosol)
   Genes: SA20_RS15890

5. S-adenosyl-L-methionine:16-methoxy-2,3-dihydro-3-hydroxytabersonine N-methyltransferase
   16-Methoxy-2,3-dihydro-3-hydroxytabersonine + S-Adenosyl-L-methionine <-> S-Adenosyl-L-homocysteine + Deacetoxyvindoline + proton  (cytosol)
   Genes: WP_000805486.1 or SA20_RS25980

6. S-Adenosyl-L-methionine:5,7,4-trihydroxyflavone 4-O-methyltransferase
   S-Adenosyl-L-methionine + Apigenin <-> Acacetin + S-Adenosyl-L-homocysteine + proton  (cytosol)
   Genes: WP_000098879.1 or SA20_RS11810

7. hydroxycinnamoyl-CoA:anthocyanidin 3,5-diglucoside 5-O-glucoside-6-O-hydroxycinnamoyltransferase
   Caffeoyl-CoA + Pelargonidin 3,5-di-beta-D-glucoside <-> Coenzyme A + proton + Pelargonidin 3-glucoside 5-caffeoylglucoside  (cytosol)
   Genes: SA20_RS25740

8. hydroxycinnamoyl-CoA:anthocyanidin 3,5-diglucoside 5-O-glucoside-6-O-hydroxycinnamoyltransferase
   Caffeoyl-CoA + Delphinidin 3,5-diglucoside <-> Coenzyme A + Delphinidin 3-glucoside 5-caffoyl-glucoside + proton  (cytosol)
   Genes: SA20_RS25740

9. hydroxycinnamoyl-CoA:anthocyanidin 3,5-diglucoside 5-O-glucoside-6-O-hydroxycinnamoyltransferase
   4-coumaroyl-CoA(4-) + Pelargonidin 3,5-di-beta-D-glucoside <-> Pelargonidin 3-O-beta-D-glucoside 5-O-(6-coumaroyl-beta-D-glucoside) + Coenzyme A  (cytosol)
   Genes: SA20_RS25740

10. hydroxycinnamoyl-CoA:anthocyanidin 3,5-diglucoside 5-O-glucoside-6-O-hydroxycinnamoyltransferase
   4-coumaroyl-CoA(4-) + Delphinidin 3,5-diglucoside <-> Delphinidin 3-O-beta-D-glucoside 5-O-(6-coumaroyl-beta-D-glucoside) + Coenzyme A  (cytosol)
   Genes: SA20_RS25740

11. hydroxycinnamoyl-CoA:anthocyanidin 3,5-diglucoside 5-O-glucoside-6-O-hydroxycinnamoyltransferase
   Caffeoyl-CoA + Cyanin <-> Cyanidin 3-glucoside 5-caffeoylglucoside + Coenzyme A + proton  (cytosol)
   Genes: SA20_RS25740

12. hydroxycinnamoyl-CoA:anthocyanidin 3,5-diglucoside 5-O-glucoside-6-O-hydroxycinnamoyltransferase
   4-coumaroyl-CoA(4-) + Cyanin <-> Cyanidin 3-O-beta-D-glucoside 5-O-(6-coumaroyl-beta-D-glucoside) + Coenzyme A  (cytosol)
   Genes: SA20_RS25740

13. Kievitone-hydrate hydro-lyase
   Kievitone hydrate <-> Water + Kievitone  (cytosol)
   Genes: SA20_RS17160

14. 4-Methylumbelliferyl-acetate acylhydrolase
   4-Methylumbelliferyl acetate + Water <-> Acetate + proton + Hymecromone  (cytosol)
   Genes: WP_000801780.1 or SA20_RS20200

15. Malonyl-CoA:anthranilate N-malonyltransferase
   anthranilate + Malonyl-CoA <-> Coenzyme A + N-Malonylanthranilate  (cytosol)
   Genes: SA20_RS28150 or WP_001186676.1

16. (R)-mandelate:NAD+ 2-oxidoreductase
   Nicotinamide adenine dinucleotide + (R)-Mandelate <-> Benzoylformate + proton + Nicotinamide adenine dinucleotide - reduced  (cytosol)
   Genes: SA20_RS14885 or WP_000799940.1 or WP_001289141.1

17. quercetin:oxygen 2,3-oxidoreductase (decyclizing)
   O2 + Quercetin <-> 2-Protocatechoylphloroglucinolcarboxylate + carbon monoxide  (cytosol)
   Genes: WP_000809966.1 or WP_000639780.1

18. (R)-(+)-Citronellal:NAD+ Oxidoreductase
   Water + Nicotinamide adenine dinucleotide + (R)-(+)-Citronellal <-> Citronellate + 2 proton + Nicotinamide adenine dinucleotide - reduced  (cytosol)
   Genes: WP_001289141.1 or WP_000799940.1 or SA20_RS14885

19. (S)-(-)-Citronellal:NAD+ Oxidoreductase
   Water + Nicotinamide adenine dinucleotide + (S)-3,7-Dimethyloct-6-enal <-> Citronellate + 2 proton + Nicotinamide adenine dinucleotide - reduced  (cytosol)
   Genes: SA20_RS14885 or WP_000799940.1 or WP_001289141.1

20. violaxanthin-neoxanthin isomerase (epoxide-opening)
   Violaxanthin <-> Neoxanthin  (cytosol)
   Genes: SA20_RS27580 or SA20_RS28265

21. violaxanthin-neoxanthin isomerase (epoxide-opening)
   9-cis-Neoxanthin <-> 9-cis-Violaxanthin  (cytosol)
   Genes: SA20_RS27580 or SA20_RS28265

Subsystem: Flavonoid, isoflavonoid, and polyphenol metabolism